One subsystem of AGORA2 Streptococcus pneumoniae SP18 BS74, a genome-scale metabolic model of Streptococcus pneumoniae SP18 BS74, version 2.01: 12 reactions and 15 genes.

1. N-Acetylneuraminate lyase, EC 4.1.3.3
   N-acetylneuraminate → N-acetyl-D-mannosamine + Pyruvate  (cytosol)
   Genes: CGSSP18BS74_RS17980
   Rhea 23299; KEGG R01811; MetaNetX MNXR95296

2. N-Acetyl-D-Mannosamine Kinase, EC 2.7.1.60
   N-acetyl-D-mannosamine + ATP → N-acetyl-D-mannosamine 6-phosphate(2-) + ADP + H+  (cytosol)
   Genes: CGSSP18BS74_RS17975 or CGSSP18BS74_RS18550
   Rhea 25256; KEGG R02705; MetaNetX MNXR95805

3. N-acetylmannosamine 6-phosphate epimerase, EC 5.1.3.9
   N-acetyl-D-mannosamine 6-phosphate(2-) ⇌ N-acetyl-D-glucosamine 6-phosphate(2-)  (cytosol)
   Genes: CGSSP18BS74_RS18025 or CGSSP18BS74_RS19045
   MetaNetX MNXR81674

4. N-Acetylglucosamine-6-Phosphate Deacetylase, EC 3.5.1.25
   N-acetyl-D-glucosamine 6-phosphate(2-) + H2O → Acetate + D-Glucosamine 6-phosphate  (cytosol)
   Genes: CGSSP18BS74_RS22375
   Rhea 22939; KEGG R02059; MetaNetX MNXR95528

5. Glucosamine-6-Phosphate Deaminase, EC 3.5.99.6
   D-Glucosamine 6-phosphate + H2O → D-Fructose 6-phosphate + Ammonium  (cytosol)
   Genes: CGSSP18BS74_RS20350
   Rhea 12175; KEGG R00765; MetaNetX MNXR99905

6. Glutamine-Fructose-6-Phosphate Transaminase, EC 2.6.1.16
   D-Fructose 6-phosphate + L-glutamine → D-Glucosamine 6-phosphate + L-glutamate  (cytosol)
   Genes: 406561.5.428.peg
   MetaNetX MNXR100107

7. CMP Sialic Acid Synthase, EC 2.7.7.43
   N-acetylneuraminate + CTP → CMP-N-acetyl-beta-neuraminate(2-) + Diphosphate  (cytosol)
   Genes: CGSSP18BS74_RS20185
   MetaNetX MNXR68555

8. UDP-N-Acetylglucosamine Diphosphorylase, EC 2.7.7.23
   N-Acetyl-D-glucosamine 1-phosphate + H+ + UTP → Diphosphate + UDP-N-acetyl-alpha-D-glucosamine(2-)  (cytosol)
   Genes: 406561.5.712_5_4.peg
   MetaNetX MNXR105033

9. UDP-N-acetylglucosamine 2-epimerase, EC 5.1.3.14
   UDP-N-acetyl-alpha-D-glucosamine(2-) ⇌ UDP-N-acetyl-D-mannosamine  (cytosol)
   MetaNetX MNXR55976

10. beta-1,4-N-acetylmannosaminyltransferase, EC 2.4.1.187
   UDP-N-acetyl-D-mannosamine + Undecaprenyl diphospho N-acetyl-glucosamine ⇌ N-Acetyl-beta-D-mannosaminyl-1,4-N-acetyl-D- glucosaminyldiphosphoundecaprenol + H+ + UDP  (cytosol)
   MetaNetX MNXR71097

11. UDP-N-Acetylglucosamine 4-Epimerase, EC 5.1.3.7
   UDP-N-acetyl-alpha-D-glucosamine(2-) ⇌ UDP-N-acetyl-D-galactosamine(2-)  (cytosol)
   Genes: CGSSP18BS74_RS17620 or CGSSP18BS74_RS24300 or CGSSP18BS74_RS16795
   MetaNetX MNXR55978

12. UDP-N-acetylglucosamine 1-carboxyvinyltransferase (EC 2.5.1.7)
   Phosphoenolpyruvate + UDP-N-acetyl-alpha-D-glucosamine(2-) ⇌ phosphate + UDP-N-acetyl-3-O-(1-carboxyvinyl)-D-glucosamine  (cytosol)
   Genes: CGSSP18BS74_RS15745 or CGSSP18BS74_RS20860
   MetaNetX MNXR55980

Genes: CGSSP18BS74_RS17980, CGSSP18BS74_RS22375, CGSSP18BS74_RS18025, CGSSP18BS74_RS19045, CGSSP18BS74_RS17975, CGSSP18BS74_RS18550, CGSSP18BS74_RS20185, CGSSP18BS74_RS20350, 406561.5.428.peg, CGSSP18BS74_RS17620, CGSSP18BS74_RS24300, CGSSP18BS74_RS16795, CGSSP18BS74_RS15745, CGSSP18BS74_RS20860, 406561.5.712_5_4.peg

Subsystem: Aminosugar metabolism